Arginine and proline metabolism in Brucella melitensis NI
Subsystem of Path2Models BMID000000142593, a genome-scale metabolic model of Brucella melitensis NI. It holds 44 reactions and 43 genes.
The model assigns no subsystems; reactions are grouped by the KEGG pathway of their KEGG reaction, so a group may be only a fragment of its pathway. Arrows are two-way because the pipeline did not curate directions.

1. 2-(Nomega-L-arginino)succinate arginine-lyase (fumarate-forming), EC 4.3.2.1
   L-argininium(1+) + fumarate(2-) <=> (N(omega)-L-arginino)succinate(1-)  (intracellular)
   Genes: BMNI_I1885

2. L-Citrulline:L-aspartate ligase (AMP-forming), EC 6.3.4.5
   H(+) + diphosphate(3-) + AMP + (N(omega)-L-arginino)succinate(1-) <=> L-citrulline zwitterion + ATP + L-aspartate(1-)  (intracellular)
   Genes: BMNI_I0073

3. L-Glutamate:ammonia ligase (ADP-forming), EC 6.3.1.2
   H(+) + L-glutamine zwitterion + ADP + phosphate <=> NH4(+) + ATP + L-glutamate  (intracellular)
   Genes: BMNI_I0981 or BMNI_II0681 or BMNI_II0712 or BMNI_II0322 or BMNI_II0323

4. L-glutamate:NAD+ oxidoreductase (deaminating), EC 1.4.1.2, 1.4.1.3, 1.4.1.4
   H2O + NAD(+) + L-glutamate <=> H(+) + NADH(2-) + NH4(+) + 2-oxoglutarate  (intracellular)
   Genes: BMNI_I1740 or BMNI_I0223 or BMNI_I0310 or BMNI_I1443 or BMNI_II0051 or BMNI_II0052

5. L-Glutamate:NADP+ oxidoreductase (deaminating), EC 1.4.1.13, 1.4.1.2, 1.4.1.3, 1.4.1.4
   H2O + NADP(+) + L-glutamate <=> H(+) + NH4(+) + 2-oxoglutarate + NADPH  (intracellular)
   Genes: BMNI_I0223 or BMNI_I0310 or BMNI_I1443 or BMNI_I1740 or BMNI_II0051 or BMNI_II0052

6. N2-Acetyl-L-ornithine:2-oxoglutarate aminotransferase, EC 2.6.1.11
   2-oxoglutarate + N(2)-acetyl-L-ornithine zwitterion <=> 2-acetamido-5-oxopentanoate + L-glutamate  (intracellular)
   Genes: BMNI_I0327

7. N-acetyl-L-glutamate-5-semialdehyde:NADP+ 5-oxidoreductase (phosphrylating), EC 1.2.1.38
   H(+) + N-acetyl-L-gamma-glutamyl phosphate(3-) + NADPH <=> 2-acetamido-5-oxopentanoate + NADP(+) + phosphate  (intracellular)
   Genes: BMNI_I0780

8. (S)-1-pyrroline-5-carboxylate:NADP+ oxidoreductase, EC 1.5.1.12
   2 H2O + (S)-1-pyrroline-5-carboxylate + NADP(+) <=> H(+) + NADPH + L-glutamate  (intracellular)
   Genes: BMNI_II0672

9. L-Glutamine amidohydrolase, EC 1.4.1.13, 1.4.7.1, 3.5.1.2, 3.5.1.38, 4.3.3.6, 6.3.5.4, 6.3.5.5
   H2O + L-glutamine zwitterion <=> NH4(+) + L-glutamate  (intracellular)
   Genes: BMNI_II0322 or BMNI_II0323 or BMNI_I0981 or BMNI_II0681 or BMNI_II0712

10. (S)-1-pyrroline-5-carboxylate:NAD+ oxidoreductase, EC 1.5.1.-, 1.5.1.12
   2 H2O + (S)-1-pyrroline-5-carboxylate + NAD(+) <=> H(+) + NADH(2-) + L-glutamate  (intracellular)
   Genes: BMNI_II0672

11. acetyl-CoA:L-glutamate N-acetyltransferase, EC 2.1.4.1, 2.3.1.1
   H(+) + CoA + N-acetyl-L-glutamate(2-) <=> acetyl-CoA(4-) + L-glutamate  (intracellular)
   Genes: BMNI_I1845

12. N2-Acetyl-L-ornithine:L-glutamate N-acetyltransferase, EC 2.3.1.35
   L-ornithinium(1+) + N-acetyl-L-glutamate(2-) <=> N(2)-acetyl-L-ornithine zwitterion + L-glutamate  (intracellular)
   Genes: BMNI_I1845

13. N2-Acetyl-L-ornithine amidohydrolase, EC 3.5.1.14, 3.5.1.16
   H2O + N(2)-acetyl-L-ornithine zwitterion <=> L-ornithinium(1+) + acetate  (intracellular)
   Genes: BMNI_I1845

14. L-Arginine amidinohydrolase, EC 3.5.3.1
   H2O + L-argininium(1+) <=> L-ornithinium(1+) + urea  (intracellular)
   Genes: BMNI_II0837

15. L-ornithine carboxy-lyase (putrescine-forming), EC 4.1.1.17
   H(+) + L-ornithinium(1+) <=> putrescine + CO(2)  (intracellular)
   Genes: BMNI_II0097

16. Urea amidohydrolase, EC 3.5.1.5
   2 H(+) + urea + H2O <=> CO(2) + 2 NH4(+)  (intracellular)
   Genes: BMNI_I0294 or BMNI_I0296 or BMNI_I0297 or BMNI_I1312 or BMNI_I1313 or BMNI_I1314

17. carboxyspermidine carboxy-lyase (spermidine-forming), EC 4.1.1.-, 4.1.1.96
   H(+) + carboxyspermidine <=> spermidine(3+) + CO(2)  (intracellular)
   Genes: BMNI_I0359

18. carboxynorspermidine carboxy-lyase (norspermidine-forming), EC 4.1.1.-, 4.1.1.96
   H(+) + carboxynorspermidine <=> CO(2) + bis(3-azaniumylpropyl)azanium  (intracellular)
   Genes: BMNI_I0359

19. 4-Guanidinobutanamide amidohydrolase, EC 3.5.1.4
   H2O + 4-guanidiniumylbutanamide(1+) <=> 4-guanidinobutanoic acid zwitterion + NH4(+)  (intracellular)
   Genes: BMNI_II0096 or BMNI_II1045

20. R07415, EC 1.4.3.-
   gamma-L-glutamylputrescinium(1+) + H2O + dioxygen <=> gamma-glutamyl-gamma-aminobutyraldehyde + NH4(+) + hydrogen peroxide  (intracellular)
   Genes: BMNI_II0714

21. L-ornithine ammonia-lyase (cyclizing; L-proline-forming), EC 4.3.1.12
   L-ornithinium(1+) <=> L-proline + NH4(+)  (intracellular)
   Genes: BMNI_II0836

22. L-Proline:NAD+ 5-oxidoreductase, EC 1.5.1.2, 1.5.99.8
   H(+) + H(+) + NADH(2-) + (S)-1-pyrroline-5-carboxylate <=> L-proline + NAD(+)  (intracellular)
   Genes: BMNI_II0726 or BMNI_II0672

23. trans-4-Hydroxy-L-proline:NAD+ 5-oxidoreductase, EC 1.5.1.12, 1.5.1.2
   H(+) + H(+) + NADH(2-) + 1-pyrroline-3-hydroxy-5-carboxylate <=> NAD(+) + trans-4-hydroxy-L-proline zwitterion  (intracellular)
   Genes: BMNI_II0726

24. trans-4-Hydroxy-L-proline:NADP+ 5-oxidoreductase, EC 1.5.1.12, 1.5.1.2
   H(+) + H(+) + NADPH + 1-pyrroline-3-hydroxy-5-carboxylate <=> NADP(+) + trans-4-hydroxy-L-proline zwitterion  (intracellular)
   Genes: BMNI_II0726

25. trans-4-Hydroxy-L-proline 2-epimerase, EC 5.1.1.8
   cis-4-hydroxy-D-proline zwitterion <=> trans-4-hydroxy-L-proline zwitterion  (intracellular)
   Genes: BMNI_I1714

26. trans-4-Hydroxy-L-proline:(acceptor) oxidoreductase, EC 1.5.-.-, 1.5.1.12, 1.5.99.8
   H(+) + FADH2 + 1-pyrroline-3-hydroxy-5-carboxylate <=> trans-4-hydroxy-L-proline zwitterion + FAD  (intracellular)
   Genes: BMNI_II0726

27. L-Proline:NADP+ 5-oxidoreductase, EC 1.5.1.2
   2 H(+) + (S)-1-pyrroline-5-carboxylate + NADPH <=> L-proline + NADP(+)  (intracellular)
   Genes: BMNI_II0726 or BMNI_II0672

28. L-1-Pyrroline-3-hydroxy-5-carboxylate:NADP+ oxidoreductase, EC 1.5.1.12
   2 H2O + NADP(+) + 1-pyrroline-3-hydroxy-5-carboxylate <=> H(+) + 4-hydroxy-L-glutamate(1-) + NADPH  (intracellular)
   Genes: BMNI_II0672

29. L-1-Pyrroline-3-hydroxy-5-carboxylate:NAD+ oxidoreductase, EC 1.5.1.-, 1.5.1.12
   2 H2O + NAD(+) + 1-pyrroline-3-hydroxy-5-carboxylate <=> H(+) + NADH(2-) + 4-hydroxy-L-glutamate(1-)  (intracellular)
   Genes: BMNI_II0672

30. L-erythro-4-Hydroxyglutamate:NAD+ oxidoreductase, EC 1.5.1.12, 1.5.99.8
   H2O + L-4-hydroxyglutamate semialdehyde + NAD(+) <=> 2 H(+) + NADH(2-) + 4-hydroxy-L-glutamate(1-)  (intracellular)
   Genes: BMNI_II0672

31. L-erythro-4-hydroxyglutamate:2-oxoglutarate aminotransferase, EC 2.6.1.1, 2.6.1.23
   2-oxoglutarate + 4-hydroxy-L-glutamate(1-) <=> L-glutamate + D-4-hydroxy-2-oxoglutarate  (intracellular)
   Genes: BMNI_I1443 or BMNI_II0873

32. D-Aspartate:2-oxoglutarate aminotransferase, EC 2.6.1.21
   4-hydroxy-L-glutamate(1-) + oxaloacetate <=> D-4-hydroxy-2-oxoglutarate + D-aspartate(1-)  (intracellular)
   Genes: BMNI_II0873 or BMNI_I1443

33. D-4-Hydroxy-2-oxoglutarate glyoxylate-lyase, EC 4.1.1.3, 4.1.2.14, 4.1.3.16
   pyruvate + glyoxylate <=> D-4-hydroxy-2-oxoglutarate  (intracellular)
   Genes: BMNI_II0084

34. L-Glutamate 5-semialdehyde:NAD+ oxidoreductase, EC 1.5.1.12
   H2O + L-glutamic 5-semialdehyde zwitterion + NAD(+) <=> 2 H(+) + NADH(2-) + L-glutamate  (intracellular)
   Genes: BMNI_II0672

35. ATP:L-glutamate 5-phosphotransferase, EC 2.7.2.11
   ATP + L-glutamate <=> L-gamma-glutamyl phosphate(2-) + ADP  (intracellular)
   Genes: BMNI_I1764

36. L-glutamate-5-semialdehyde:NADP+ 5-oxidoreductase (phosphorylating), EC 1.2.1.41
   H(+) + L-gamma-glutamyl phosphate(2-) + NADPH <=> L-glutamic 5-semialdehyde zwitterion + NADP(+) + phosphate  (intracellular)
   Genes: BMNI_I1763

37. 4-Aminobutyraldehyde:NAD+ oxidoreductase, EC 1.2.1.3
   H2O + 4-ammoniobutanal + NADP(+) <=> 2 H(+) + 4-aminobutanoate + NADPH  (intracellular)
   Genes: BMNI_I0205 or BMNI_II0845

38. 4-aminobutanal:NAD+ 1-oxidoreductase, EC 1.2.1.-, 1.2.1.19, 1.2.1.3
   H2O + 4-ammoniobutanal + NAD(+) <=> 2 H(+) + NADH(2-) + 4-aminobutanoate  (intracellular)
   Genes: BMNI_I0205 or BMNI_II0845

39. N4-Acetylaminobutanal:NAD+ oxidoreductase, EC 1.2.1.3
   2 H(+) + NADH(2-) + 4-acetamidobutanoate <=> 4-acetamidobutanal + H2O + NAD(+)  (intracellular)
   Genes: BMNI_I0205 or BMNI_II0845

40. L-proline:(acceptor) oxidoreductase, EC 1.5.99.8
   H(+) + AH2 + (S)-1-pyrroline-5-carboxylate <=> L-proline + an oxidized electron acceptor  (intracellular)
   Genes: BMNI_II0672 or BMNI_II0726

41. R00135, EC 3.4.11.5
   H2O + a peptide <=> L-proline + a peptide  (intracellular)
   Genes: BMNI_I0341

42. Agmatine amidinohydrolase, EC 3.5.3.11
   H2O + agmatinium(2+) <=> urea + putrescine  (intracellular)
   Genes: BMNI_I0781 or BMNI_I1860

43. ATP:N-acetyl-L-glutamate 5-phosphotransferase, EC 2.7.2.8
   ATP + N-acetyl-L-glutamate(2-) <=> N-acetyl-L-gamma-glutamyl phosphate(3-) + ADP  (intracellular)
   Genes: BMNI_II0967

44. Creatinine amidohydrolase, EC 3.5.2.10
   creatinine + H2O <=> creatine zwitterion  (intracellular)
   Genes: BMNI_II0927